Pathway: Caprolactam degradation - Brucella canis SVA13
KEGG pathway bcas00930
Organism: Brucella canis SVA13 (Prokaryotes > Bacteria > Alphaproteobacteria > Brucella)
Derived from the reference map by orthology, which does not show that the pathway is active here.
Class: Metabolism > Xenobiotics biodegradation and metabolism

## Reactions
- Adipyl-CoA => 5-Carboxy-2-pentenoyl-CoA. Adipyl-CoA + FAD <=> 5-Carboxy-2-pentenoyl-CoA + FADH2 (R06943, EC 1.3.99.-). Catalysed by acyl-CoA dehydrogenase: DA85_15700, DA85_11555.
- 5-Carboxy-2-pentenoyl-CoA => (3S)-3-Hydroxyadipyl-CoA. 5-Carboxy-2-pentenoyl-CoA + H2O <=> (3S)-3-Hydroxyadipyl-CoA (R06942, EC 4.2.1.17). Catalysed by enoyl-CoA hydratase: DA85_10500, DA85_11565, DA85_15695; 3-hydroxyacyl-CoA dehydrogenase / enoyl-CoA hydratase / 3-hydroxybutyryl-CoA epimerase: DA85_14265.
- (3S)-3-Hydroxyadipyl-CoA => 3-Oxoadipyl-CoA. (3S)-3-Hydroxyadipyl-CoA + NAD+ <=> 3-Oxoadipyl-CoA + NADH + H+ (R06941, EC 1.1.1.35). Catalysed by 3-hydroxyacyl-CoA dehydrogenase / enoyl-CoA hydratase / 3-hydroxybutyryl-CoA epimerase: DA85_14265.
